Retinol metabolism in Lactiplantibacillus plantarum ZJ316
Subsystem of 1284663.3 (emmamglass/PATHGENN), a genome-scale metabolic model of Lactiplantibacillus plantarum ZJ316. It holds 3 reactions and 12 genes.
The model file names no subsystems; reactions are grouped by the subsystem or pathway that their identifiers have in BiGG, VMH, KEGG or MetaCyc, so a group may be only a fragment of its pathway.
Gene identifiers with a prefix, such as btro:FJR70_10400, appear to be sequence matches in KEGG and can belong to other species.

reaction | equation | compartment | EC | gene rule | PMID
Retinol Dehydrogenase | Retinol + NAD <-> Retinal + NADH + H+ | cytosol | 1.1.1.1, 1.1.1.105 | btro:FJR70_10400 or lpj:JDM1_0090 or wei:EQG49_11970 or lpj:JDM1_1399 or lpj:JDM1_2308 or lpl:lp_1665 or lpt:zj316_0295 or btm:MC28_2655 or lps:LPST_C0068 or lros:LROSL1_0248 or reh:H16_B1699 | -
Retinol: Nadp+ Oxidoreductase | NADP + Retinol <-> NADPH + H+ + Retinal | cytosol | 1.1.1.-, 1.1.1.300 | hoh:Hoch_2073 | -
rxn11894 | 9-cis-Retinol + NADP <-> 9-cis-Retinal + NADPH + H+ | cytosol | 1.1.1.- | hoh:Hoch_2073 | -